Styrene degradation in Mycobacterium rhodesiae (strain NBB3)
Subsystem of Path2Models BMID000000140245, a genome-scale metabolic model of Mycobacterium rhodesiae (strain NBB3). It holds 8 reactions and 23 genes.
The model assigns no subsystems; reactions are grouped by the KEGG pathway of their KEGG reaction, so a group may be only a fragment of its pathway. Arrows are two-way because the pipeline did not curate directions.

1. Homogentisate:oxygen 1,2-oxidoreductase (decyclizing), EC 1.13.11.5
   H(+) + 4-maleylacetoacetate <-> homogentisate + dioxygen  (intracellular)
   Genes: MycrhN_0233 or MetaCyc_GI37_232_MONOMER

2. 2-phenylacetamide hydro-lyase (nitrile-forming), EC 4.2.1.84
   H2O + phenylacetonitrile <-> 2-phenylacetamide  (intracellular)
   Genes: MycrhN_5395 or MycrhN_5396

3. 2-phenylacetamide amidohydrolase, EC 3.5.1.4
   H(+) + H2O + 2-phenylacetamide <-> H(+) + NH4(+) + phenylacetate  (intracellular)
   Genes: MycrhN_2621 or MycrhN_3735 or MycrhN_3880 or MycrhN_4343 or MycrhN_5775

4. R05551, EC 3.5.1.4, 3.5.1.49
   H2O + acrylamide <-> acrylate + NH4(+)  (intracellular)
   Genes: MycrhN_2621 or MycrhN_3735 or MycrhN_3880 or MycrhN_4343 or MycrhN_5775 or MetaCyc_GI37_1726_MONOMER or MetaCyc_GI37_2615_MONOMER or MetaCyc_GI37_3728_MONOMER or MetaCyc_GI37_3873_MONOMER or MetaCyc_GI37_4336_MONOMER or MetaCyc_GI37_5140_MONOMER or MetaCyc_GI37_5768_MONOMER

5. R05509, EC 2.8.3.12
   acetate + acryloyl-CoA(4-) <-> acrylate + acetyl-CoA(4-)  (intracellular)
   Genes: MycrhN_2946 or MycrhN_2947

6. Acrylonitrile aminohydrolase, EC 3.5.5.1, 3.5.5.5, 3.5.5.7
   H(+) + 2 H2O + acrylonitrile <-> H(+) + acrylate + NH4(+)  (intracellular)
   Genes: MycrhN_6282

7. Phenylacetaldehyde:NAD+ oxidoreductase, EC 1.2.1.39, 1.2.1.5
   H2O + phenylacetaldehyde + NAD(+) <-> 2 H(+) + NADH(2-) + phenylacetate  (intracellular)
   Genes: MetaCyc_GI37_3025_MONOMER

8. acrylamide hydro-lyase, EC 4.2.1.66, 4.2.1.84
   H2O + acrylonitrile <-> acrylamide  (intracellular)
   Genes: MycrhN_5395 or MycrhN_5396 or MetaCyc_GI37_4867_MONOMER or MetaCyc_GI37_5388_MONOMER or MetaCyc_GI37_5389_MONOMER

Genes: MycrhN_0233, MetaCyc_GI37_232_MONOMER, MycrhN_2621, MycrhN_3735, MycrhN_3880, MycrhN_4343, MycrhN_5775, MycrhN_5395, MycrhN_5396, MycrhN_2946, MycrhN_2947, MetaCyc_GI37_1726_MONOMER, MetaCyc_GI37_2615_MONOMER, MetaCyc_GI37_3728_MONOMER, MetaCyc_GI37_3873_MONOMER, MetaCyc_GI37_4336_MONOMER, MetaCyc_GI37_5140_MONOMER, MetaCyc_GI37_5768_MONOMER, MetaCyc_GI37_4867_MONOMER, MetaCyc_GI37_5388_MONOMER, MetaCyc_GI37_5389_MONOMER, MycrhN_6282, MetaCyc_GI37_3025_MONOMER